# Cardiolipin Biosynthesis CL(15:0/i-16:0/i-22:0/23:0) (SMP0663659)

Organism: Rattus norvegicus
Category: Metabolite Pathway / Metabolic
Propagated by homology from SMP0223146

## Description
Cardiolipin (CL) is an important component of the inner mitochondrial membrane where it constitutes about 20% of the total lipid composition. It is essential for the optimal function of numerous enzymes that are involved in mitochondrial energy metabolism (Wikipedia). Cardiolipin biosynthesis occurs mainly in the mitochondria, but there also exists an alternative synthesis route for CDP-diacylglycerol that takes place in the endoplasmic reticulum. This second route may supplement this pathway. All membrane-localized enzymes are coloured dark green in the image. First, dihydroxyacetone phosphate (or glycerone phosphate) from glycolysis is used by the cytosolic enzyme glycerol-3-phosphate dehydrogenase [NAD(+)] to synthesize sn-glycerol 3-phosphate. Second, the mitochondrial outer membrane enzyme glycerol-3-phosphate acyltransferase esterifies an acyl-group to the sn-1 position of sn-glycerol 3-phosphate to form 1-acyl-sn-glycerol 3-phosphate (lysophosphatidic acid or LPA). Third, the enzyme 1-acyl-sn-glycerol-3-phosphate acyltransferase converts LPA into phosphatidic acid (PA or 1,2-diacyl-sn-glycerol 3-phosphate) by esterifying an acyl-group to the sn-2 position of the glycerol backbone. PA is then transferred to the inner mitochondrial membrane to continue cardiolipin synthesis. Fourth, magnesium-dependent phosphatidate cytidylyltransferase catalyzes the conversion of PA into CDP-diacylglycerol. Fifth, CDP-diacylglycerol--glycerol-3-phosphate 3-phosphatidyltransferase synthesizes phosphatidylglycerophosphate (PGP). Sixth, phosphatidylglycerophosphatase and protein-tyrosine phosphatase dephosphorylates PGP to form phosphatidylglycerol (PG). Last, cardiolipin synthase catalyzes the synthesis of cardiolipin by transferring a phosphatidyl group from a second CDP-diacylglycerol to PG. It requires a divalent metal cation cofactor.

## References
PMID 15057822, PMID 22673903, PMID 15489334, PMID 15632090